Pentose phosphate pathway in Salmonella enterica subsp enterica serovar Enteritidis str CDC 2010K 1729
Subsystem of AGORA2 Salmonella enterica subsp enterica serovar Enteritidis str CDC 2010K 1729, a genome-scale metabolic model of Salmonella enterica subsp enterica serovar Enteritidis str CDC 2010K 1729, version 2.01. It holds 28 reactions and 30 genes.

1. 5-dehydro-D-gluconate reductase (5DGLCNR), EC 1.1.1.69
   5-Dehydro-D-gluconate + H+ + NADPH ⇌ D-gluconate + NADP+  (cytosol)
   Genes: SEEE1729_RS40385 or SEEE1729_RS35150

2. gluconokinase (GNK), EC 2.7.1.12
   ATP + D-gluconate → 6-Phospho-D-gluconate + ADP + H+  (cytosol)
   Genes: SEEE1729_RS40395 or SEEE1729_RS41265

3. 6-phosphogluconate dehydratase (EDD), EC 4.2.1.12
   6-Phospho-D-gluconate → 2-Dehydro-3-deoxy-D-gluconate 6-phosphate + H2O  (cytosol)
   Genes: 885383.3.2007_2.peg

4. 2-dehydro-3-deoxy-phosphogluconate aldolase (EDA), EC 4.1.2.14
   2-Dehydro-3-deoxy-D-gluconate 6-phosphate → Glyceraldehyde 3-phosphate + Pyruvate  (cytosol)

5. Transaldolase (TALA), EC 2.2.1.2
   Glyceraldehyde 3-phosphate + Sedoheptulose 7-phosphate ⇌ D-Erythrose 4-phosphate + D-Fructose 6-phosphate  (cytosol)
   Genes: 885383.3.113_41.peg or 885383.3.626_41.peg

6. Sedoheptulose 1,7-bisphosphate D-glyceraldehyde-3-phosphate-lyase (FBA3), EC 4.1.2.13
   Sedoheptulose 1,7-bisphosphate ⇌ Dihydroxyacetone phosphate + D-Erythrose 4-phosphate  (cytosol)
   Genes: SEEE1729_RS45015 or SEEE1729_RS38415

7. Transketolase (TKT2), EC 2.2.1.1
   D-Erythrose 4-phosphate + D-xylulose 5-phosphate(2-) ⇌ D-Fructose 6-phosphate + Glyceraldehyde 3-phosphate  (cytosol)
   Genes: 885383.3.4473_42.peg or 885383.3.625_42.peg or 885383.3.765_44.peg or 885383.3.766_43.peg

8. Transketolase (TKT1), EC 2.2.1.1
   alpha-D-Ribose 5-phosphate + D-xylulose 5-phosphate(2-) ⇌ Glyceraldehyde 3-phosphate + Sedoheptulose 7-phosphate  (cytosol)
   Genes: 885383.3.4473_42.peg or 885383.3.625_42.peg or 885383.3.765_44.peg or 885383.3.766_43.peg

9. ATPSedoheptulose 7-phosphate 1-phosphotransferase (PFK_3), EC 2.7.1.11
   ATP + Sedoheptulose 7-phosphate → ADP + H+ + Sedoheptulose 1,7-bisphosphate  (cytosol)
   Genes: SEEE1729_RS31280

10. Phosphogluconate Dehydrogenase (GND), EC 1.1.1.351, 1.1.1.44
   6-Phospho-D-gluconate + NADP+ → CO2 + NADPH + D-ribulose 5-phosphate(2-)  (cytosol)
   Genes: 885383.3.2974_18.peg

11. Ribulose 5-Phosphate 3-Epimerase (RPE), EC 5.1.3.1
   D-ribulose 5-phosphate(2-) ⇌ D-xylulose 5-phosphate(2-)  (cytosol)
   Genes: SEEE1729_RS40980 or SEEE1729_RS31365

12. Ribose-5-Phosphate Isomerase (RPI), EC 5.3.1.6
   alpha-D-Ribose 5-phosphate ⇌ D-ribulose 5-phosphate(2-)  (cytosol)
   Genes: SEEE1729_RS44990

13. Deoxyribokinase (DRBK), EC 2.7.1.15
   ATP + 2-deoxy-D-ribose → 2-deoxy-D-ribose 5-phosphate(2-) + ADP + H+  (cytosol)
   Genes: SEEE1729_RS42470 or SEEE1729_RS40780

14. Deoxyribose-Phosphate Aldolase (DRPA), EC 4.1.2.4
   2-deoxy-D-ribose 5-phosphate(2-) → Acetaldehyde + Glyceraldehyde 3-phosphate  (cytosol)

15. 2-Deoxy-D-Ribose 1-Phosphate 1, 5-Phosphomutase Ec:5.4.2.7 (r0570)
   2-Deoxy-D-ribose 1-phosphate ⇌ 2-deoxy-D-ribose 5-phosphate(2-)  (cytosol)
   Genes: SEEE1729_RS24870

16. glucose 6-phosphate dehydrogenase (G6PDH2)
   D-Glucose 6-phosphate + NADP+ → 6-phospho-D-glucono-1,5-lactone + H+ + NADPH  (cytosol)
   Genes: SEEE1729_RS33625

17. 6-Phosphogluconolactonase (PGL), EC 3.1.1.31
   6-phospho-D-glucono-1,5-lactone + H2O → 6-Phospho-D-gluconate + H+  (cytosol)
   Genes: 885383.3.1588_32.peg

18. Glucose dehydrogenase (ubiquinone-8 as acceptor), periplasmatic (GLCDepp)
   D-glucose [periplasm] + H2O [periplasm] + Ubiquinone-8 [cytosol] → D-gluconate [periplasm] + H+ [periplasm] + Ubiquinol-8 [cytosol]

19. beta-D-Glucose:quinone 1-oxoreductase (menaquinone) (GNOXmq)
   beta D-glucose + Menaquinone 8 ⇌ Gluconolactone + Menaquinol 8  (cytosol)
   Genes: 885383.3.1674_17.peg or 885383.3.405_17.peg

20. beta-D-Glucose:quinone 1-oxoreductase (ubiquinone), irreversible (GNOXuqi)
   beta D-glucose + Ubiquinone-8 → Gluconolactone + Ubiquinol-8  (cytosol)
   Genes: 885383.3.1674_17.peg or 885383.3.405_17.peg

21. L-idonate 5-dehydrogenase (IDOND), EC 1.1.1.264
   5-Dehydro-D-gluconate + H+ + NADH ⇌ L-Idonate + NAD+  (cytosol)
   Genes: SEEE1729_RS40390 or SEEE1729_RS35140

22. L-indonate 5-dehydrogenase (NADP) (IDOND2), EC 1.1.1.264
   5-Dehydro-D-gluconate + H+ + NADPH → L-Idonate + NADP+  (cytosol)
   Genes: SEEE1729_RS35140 or SEEE1729_RS40390

23. Phosphopentomutase (PPM), EC 5.4.2.-, 5.4.2.2, 5.4.2.7
   alpha-D-Ribose 1-phosphate ⇌ alpha-D-Ribose 5-phosphate  (cytosol)
   Genes: SEEE1729_RS24870

24. Phosphoribosylpyrophosphate Synthetase (PRPPS), EC 2.7.6.1
   ATP + alpha-D-Ribose 5-phosphate ⇌ AMP + H+ + 5-Phospho-alpha-D-ribose 1-diphosphate  (cytosol)
   Genes: SEEE1729_RS34255

25. Ribokinase (RBK), EC 2.7.1.15
   ATP + D-ribose → ADP + H+ + alpha-D-Ribose 5-phosphate  (cytosol)
   Genes: SEEE1729_RS40780 or SEEE1729_RS42470

26. D-Ribulokinase (RBK_D), EC 2.7.1.47
   ATP + D-ribulose → ADP + H+ + D-ribulose 5-phosphate(2-)  (cytosol)
   Genes: SEEE1729_RS25800

27. L-ribulokinase (L-ribulose) (RBK_L1), EC 2.7.1.16
   ATP + L-Ribulose → ADP + H+ + L-Ribulose 5-phosphate  (cytosol)
   Genes: SEEE1729_RS25800

28. Xylulokinase (XYLK), EC 2.7.1.17
   ATP + D-xylulose → ADP + H+ + D-xylulose 5-phosphate(2-)  (cytosol)
   Genes: SEEE1729_RS41865

Genes: SEEE1729_RS40385, SEEE1729_RS35150, SEEE1729_RS42470, SEEE1729_RS40780, 885383.3.2007_2.peg, SEEE1729_RS45015, SEEE1729_RS38415, SEEE1729_RS33625, 885383.3.2974_18.peg, SEEE1729_RS40395, SEEE1729_RS41265, 885383.3.1674_17.peg, 885383.3.405_17.peg, SEEE1729_RS40390, SEEE1729_RS35140, SEEE1729_RS31280, 885383.3.1588_32.peg, SEEE1729_RS24870, SEEE1729_RS34255, SEEE1729_RS25800, SEEE1729_RS40980, SEEE1729_RS31365, SEEE1729_RS44990, 885383.3.113_41.peg, 885383.3.626_41.peg, 885383.3.4473_42.peg, 885383.3.625_42.peg, 885383.3.765_44.peg, 885383.3.766_43.peg, SEEE1729_RS41865